Cardiolipin Biosynthesis CL(a-13:0/i-16:0/i-18:0/i-20:0)[rac] (PW540527)

Organism: Mus musculus
Category: Metabolic
Propagated by homology from PW456005

Description
Cardiolipin (CL) is an important component of the inner mitochondrial membrane where it constitutes about 20% of the total lipid composition. It is essential for the optimal function of numerous enzymes that are involved in mitochondrial energy metabolism (Wikipedia). Cardiolipin biosynthesis occurs mainly in the mitochondria, but there also exists an alternative synthesis route for CDP-diacylglycerol that takes place in the endoplasmic reticulum. This second route may supplement this pathway. All membrane-localized enzymes are coloured dark green in the image. First, dihydroxyacetone phosphate (or glycerone phosphate) from glycolysis is used by the cytosolic enzyme glycerol-3-phosphate dehydrogenase [NAD(+)] to synthesize sn-glycerol 3-phosphate. Second, the mitochondrial outer membrane enzyme glycerol-3-phosphate acyltransferase esterifies an acyl-group to the sn-1 position of sn-glycerol 3-phosphate to form 1-acyl-sn-glycerol 3-phosphate (lysophosphatidic acid or LPA). Third, the enzyme 1-acyl-sn-glycerol-3-phosphate acyltransferase converts LPA into phosphatidic acid (PA or 1,2-diacyl-sn-glycerol 3-phosphate) by esterifying an acyl-group to the sn-2 position of the glycerol backbone. PA is then transferred to the inner mitochondrial membrane to continue cardiolipin synthesis. Fourth, magnesium-dependent phosphatidate cytidylyltransferase catalyzes the conversion of PA into CDP-diacylglycerol. Fifth, CDP-diacylglycerol--glycerol-3-phosphate 3-phosphatidyltransferase synthesizes phosphatidylglycerophosphate (PGP). Sixth, phosphatidylglycerophosphatase and protein-tyrosine phosphatase dephosphorylates PGP to form phosphatidylglycerol (PG). Last, cardiolipin synthase catalyzes the synthesis of cardiolipin by transferring a phosphatidyl group from a second CDP-diacylglycerol to PG. It requires a divalent metal cation cofactor.

Proteins
Glycerol-3-phosphate dehydrogenase [NAD(+)], cytoplasmic (Gpd1, P13707); Glycerol-3-phosphate dehydrogenase [NAD(+)], cytoplasmic (Gpd1, Q5DTS5); 1-Acyl-sn-glycerol-3-phosphate acyltransferase epsilon (Agpat5, Q9D1E8); 1-acyl-sn-glycerol-3-phosphate acyltransferase epsilon (Agpat5, Q8CGN6); Phosphatidate cytidylyltransferase 2 (Cds2, Q99L43); Phosphatidate cytidylyltransferase 2 (Cds2, Q6NSU1); CDP-diacylglycerol--glycerol-3-phosphate 3-phosphatidyltransferase, mitochondrial (Pgs1, Q8BHF7); CDP-diacylglycerol--glycerol-3-phosphate 3-phosphatidyltransferase, mitochondrial (Pgs1, Q8R4R7); Phosphatidylglycerophosphatase and protein-tyrosine phosphatase 1 (Ptpmt1, Q66GT5); Phosphatidylglycerophosphatase and protein-tyrosine phosphatase 1 (Ptpmt1, Q9D622); Glycerol-3-phosphate acyltransferase; Cardiolipin synthase

Genes in the diagram
Gpam, Crls1

Metabolites
Anteisotridecanoyl-CoA; CDP-DG(a-13:0/i-16:0); CDP-DG(i-18:0/i-20:0); Coenzyme A; Cytidine monophosphate; Cytidine triphosphate; Dihydroxyacetone phosphate; Glycerol 3-phosphate; Hydrogen Ion; Isohexadecanoyl-CoA; LysoPA(a-13:0/0:0); NAD; NADH; PA(a-13:0/i-16:0); PG(16:0/16:0); PGP(a-13:0/i-16:0); Phosphate; Pyrophosphate; Water

Reactions among these elements
1. Dihydroxyacetone phosphate + NADH => Glycerol 3-phosphate + NAD; catalysed by Glycerol-3-phosphate dehydrogenase [NAD(+)], cytoplasmic (Gpd1)
2. Anteisotridecanoyl-CoA + Glycerol 3-phosphate => Coenzyme A + LysoPA(a-13:0/0:0); catalysed by Glycerol-3-phosphate acyltransferase
3. LysoPA(a-13:0/0:0) + Isohexadecanoyl-CoA => PA(a-13:0/i-16:0) + Coenzyme A; catalysed by 1-Acyl-sn-glycerol-3-phosphate acyltransferase epsilon
4. Cytidine triphosphate + PA(a-13:0/i-16:0) => Pyrophosphate + CDP-DG(a-13:0/i-16:0); catalysed by Phosphatidate cytidylyltransferase 2
5. CDP-DG(a-13:0/i-16:0) + Glycerol 3-phosphate => PGP(a-13:0/i-16:0) + Cytidine monophosphate; catalysed by CDP-diacylglycerol--glycerol-3-phosphate 3-phosphatidyltransferase, mitochondrial